One subsystem of BiGGr 562_15191, a genome-scale metabolic model of Escherichia coli (genome 562.15191): 301 reactions and 278 genes (part 2 of 2).
The model file names no subsystems; reactions are grouped by the subsystem or pathway that their identifiers have in BiGG, VMH, KEGG or MetaCyc, so a group may be only a fragment of its pathway.

160. isethionate transport via ABC system (periplasm)
   ATP(4-) [cytosol] + H2O [cytosol] + isethionate [periplasm] → ADP(3-) [cytosol] + hydron [cytosol] + isethionate [cytosol] + phosphate [cytosol]
   Genes: (GHDKKOLI_00388 and GHDKKOLI_00389 and GHDKKOLI_00390) or (GHDKKOLI_01092 and GHDKKOLI_01093 and GHDKKOLI_01095)

161. Na+/myo-inositol symporter (periplasm)
   myo-inositol [periplasm] + sodium(1+) [periplasm] → myo-inositol [cytosol] + sodium(1+) [cytosol]
   Genes: GHDKKOLI_04021

162. L-methionine R-oxide transport via ABC system (periplasm)
   ATP(4-) [cytosol] + H2O [cytosol] + L-methionine (R)-S-oxide [periplasm] → ADP(3-) [cytosol] + hydron [cytosol] + L-methionine (R)-S-oxide [cytosol] + phosphate [cytosol]

163. methanesulfonate transport via ABC system (periplasm)
   ATP(4-) [cytosol] + H2O [cytosol] + methanesulfonate [periplasm] → ADP(3-) [cytosol] + hydron [cytosol] + methanesulfonate [cytosol] + phosphate [cytosol]
   Genes: GHDKKOLI_01092 and GHDKKOLI_01095 and GHDKKOLI_01093

164. maltose transport via ABC system (periplasm), EC 3.6.3.19
   ATP(4-) [cytosol] + H2O [cytosol] + maltose [periplasm] → ADP(3-) [cytosol] + hydron [cytosol] + maltose [cytosol] + phosphate [cytosol]
   Genes: GHDKKOLI_04377 and GHDKKOLI_04379 and GHDKKOLI_04376 and GHDKKOLI_04378

165. Mannose-6-phosphate transport via phosphate antiport (periplasm)
   alpha-D-mannose 6-phosphate(2-) [periplasm] + 2 phosphate [cytosol] → alpha-D-mannose 6-phosphate(2-) [cytosol] + 2 phosphate [periplasm]
   Genes: GHDKKOLI_04008

166. 2-O-alpha-mannosyl-D-glycerate transport via PEP:Pyr PTS (periplasm)
   2-(alpha-D-mannosyl)-D-glycerate [periplasm] + phosphonatoenolpyruvate [cytosol] → 2-O-(6-phospho-alpha-D-mannosyl)-D-glycerate [cytosol] + pyruvate [cytosol]
   Genes: GHDKKOLI_02669 and GHDKKOLI_00790 and GHDKKOLI_02670

167. Cobinamide transport via ABC system (uptake, periplasm), EC 3.6.3.33
   ATP(4-) [cytosol] + cobinamide [periplasm] + H2O [cytosol] → ADP(3-) [cytosol] + cobinamide [cytosol] + hydron [cytosol] + phosphate [cytosol]
   Genes: GHDKKOLI_01949 and GHDKKOLI_00155 and GHDKKOLI_01947

168. mannitol transport via PEP:Pyr PTS (periplasm)
   D-mannitol [periplasm] + phosphonatoenolpyruvate [cytosol] → D-mannitol 1-phosphate(2-) [cytosol] + pyruvate [cytosol]
   Genes: (GHDKKOLI_02669 and GHDKKOLI_03940 and GHDKKOLI_02670) or (GHDKKOLI_02669 and GHDKKOLI_03169 and GHDKKOLI_03168 and GHDKKOLI_02670) or (GHDKKOLI_02669 and GHDKKOLI_02921 and GHDKKOLI_02919 and GHDKKOLI_02920 and GHDKKOLI_02670)

169. NMN permease (periplasm)
   NMN(-) [periplasm] → NMN(-) [cytosol]
   Genes: GHDKKOLI_00810

170. Pantothenate sodium symporter (periplasm)
   sodium(1+) [periplasm] + (R)-pantothenate [periplasm] → sodium(1+) [cytosol] + (R)-pantothenate [cytosol]
   Genes: GHDKKOLI_03564

171. L-proline transport via ABC system (periplasm)
   ATP(4-) [cytosol] + H2O [cytosol] + L-proline [periplasm] → ADP(3-) [cytosol] + hydron [cytosol] + phosphate [cytosol] + L-proline [cytosol]
   Genes: GHDKKOLI_02894 and GHDKKOLI_02895 and GHDKKOLI_02896

172. Na+/Proline-L symporter (periplasm)
   sodium(1+) [periplasm] + L-proline [periplasm] → sodium(1+) [cytosol] + L-proline [cytosol]
   Genes: GHDKKOLI_01175

173. putrescine transport via ABC system (periplasm), EC 3.6.3.31
   ATP(4-) [cytosol] + H2O [cytosol] + 1,4-butanediammonium [periplasm] → ADP(3-) [cytosol] + hydron [cytosol] + phosphate [cytosol] + 1,4-butanediammonium [cytosol]
   Genes: (GHDKKOLI_00914 and GHDKKOLI_00915 and GHDKKOLI_00917 and GHDKKOLI_00916) or (GHDKKOLI_01697 and GHDKKOLI_01699 and GHDKKOLI_01698 and GHDKKOLI_01700) or (GHDKKOLI_01325 and GHDKKOLI_01326 and GHDKKOLI_01324 and GHDKKOLI_01323)

174. Adenosylcobalamin transport via ABC system (periplasm)
   cobamamide [periplasm] + ATP(4-) [cytosol] + H2O [cytosol] → cobamamide [cytosol] + ADP(3-) [cytosol] + hydron [cytosol] + phosphate [cytosol]
   Genes: GHDKKOLI_01947 and GHDKKOLI_00155 and GHDKKOLI_01949

175. L-carnitine transport via ABC system (periplasm)
   ATP(4-) [cytosol] + (R)-carnitine [periplasm] + H2O [cytosol] → ADP(3-) [cytosol] + (R)-carnitine [cytosol] + hydron [cytosol] + phosphate [cytosol]
   Genes: GHDKKOLI_02896 and GHDKKOLI_02894 and GHDKKOLI_02895

176. crotonobetaine transport via ABC system (periplasm)
   ATP(4-) [cytosol] + (E)-4-(trimethylammonio)but-2-enoate [periplasm] + H2O [cytosol] → ADP(3-) [cytosol] + (E)-4-(trimethylammonio)but-2-enoate [cytosol] + hydron [cytosol] + phosphate [cytosol]
   Genes: GHDKKOLI_02895 and GHDKKOLI_02894 and GHDKKOLI_02896

177. D-ribose transport via ABC system (periplasm), EC 3.6.3.17
   ATP(4-) [cytosol] + H2O [cytosol] + D-ribofuranose [periplasm] → ADP(3-) [cytosol] + hydron [cytosol] + phosphate [cytosol] + D-ribofuranose [cytosol]
   Genes: (GHDKKOLI_04656 and GHDKKOLI_04654 and GHDKKOLI_04655 and GHDKKOLI_04657) or (GHDKKOLI_04091 and GHDKKOLI_04092 and GHDKKOLI_04090 and GHDKKOLI_04089) or (GHDKKOLI_04437 and GHDKKOLI_04435 and GHDKKOLI_04436)

178. Glycerol-3-phosphate : phosphate antiporter (periplasm)
   sn-glycerol 3-phosphate(2-) [periplasm] + phosphate [cytosol] → sn-glycerol 3-phosphate(2-) [cytosol] + phosphate [periplasm]
   Genes: GHDKKOLI_02508

179. glycolate transport via sodium symport (periplasm)
   glycolate [periplasm] + sodium(1+) [periplasm] → glycolate [cytosol] + sodium(1+) [cytosol]
   Genes: GHDKKOLI_04414

180. glycerol transport via channel (periplasm)
   glycerol [cytosol] ⇌ glycerol [periplasm]
   Genes: GHDKKOLI_04272

181. H2O transport via diffusion (periplasm)
   H2O [periplasm] ⇌ H2O [cytosol]
   Genes: GHDKKOLI_00935

182. L-glutamine transport via ABC system (periplasm), EC 3.6.3.21
   ATP(4-) [cytosol] + L-glutamine [periplasm] + H2O [cytosol] → ADP(3-) [cytosol] + L-glutamine [cytosol] + hydron [cytosol] + phosphate [cytosol]
   Genes: GHDKKOLI_00870 and GHDKKOLI_00868 and GHDKKOLI_00869

183. L-glutamate transport via ABC system (periplasm), EC 3.6.3.21
   ATP(4-) [cytosol] + L-glutamate(1-) [periplasm] + H2O [cytosol] → ADP(3-) [cytosol] + L-glutamate(1-) [cytosol] + hydron [cytosol] + phosphate [cytosol]
   Genes: GHDKKOLI_00715 and GHDKKOLI_00717 and GHDKKOLI_00716 and GHDKKOLI_00714

184. L-histidine transport via ABC system (periplasm), EC 3.6.3.21
   ATP(4-) [cytosol] + H2O [cytosol] + L-histidine zwitterion [periplasm] → ADP(3-) [cytosol] + hydron [cytosol] + L-histidine zwitterion [cytosol] + phosphate [cytosol]
   Genes: GHDKKOLI_02578 and GHDKKOLI_02577 and GHDKKOLI_02579 and GHDKKOLI_02580

185. Na+/glutamate symport (periplasm)
   L-glutamate(1-) [periplasm] + sodium(1+) [periplasm] → L-glutamate(1-) [cytosol] + sodium(1+) [cytosol]
   Genes: GHDKKOLI_03994

186. Glyceraldehyde facilitated diffusion (periplasm)
   D-glyceraldehyde [periplasm] ⇌ D-glyceraldehyde [cytosol]
   Genes: GHDKKOLI_04272

187. D-glucose transport via PEP:Pyr PTS (periplasm)
   D-glucopyranose [periplasm] + phosphonatoenolpyruvate [cytosol] → D-glucopyranose 6-phosphate(2-) [cytosol] + pyruvate [cytosol]
   Genes: (GHDKKOLI_01853 and GHDKKOLI_02669 and GHDKKOLI_02671 and GHDKKOLI_02670) or (GHDKKOLI_01300 and GHDKKOLI_02670 and GHDKKOLI_02669 and GHDKKOLI_02671) or (GHDKKOLI_02060 and GHDKKOLI_02669 and GHDKKOLI_02059 and GHDKKOLI_02058 and GHDKKOLI_02670)

188. Urea transport via facilitate diffusion (periplasm)
   carbamimidic acid [periplasm] ⇌ carbamimidic acid [cytosol]
   Genes: GHDKKOLI_04272

189. sn-Glycerol 3-phosphate transport via ABC system (periplasm), EC 3.6.3.20
   ATP(4-) [cytosol] + sn-glycerol 3-phosphate(2-) [periplasm] + H2O [cytosol] → ADP(3-) [cytosol] + sn-glycerol 3-phosphate(2-) [cytosol] + hydron [cytosol] + phosphate [cytosol]
   Genes: GHDKKOLI_03758 and GHDKKOLI_03757 and GHDKKOLI_03759 and GHDKKOLI_03756

190. D-galactose transport via ABC system (periplasm), EC 3.6.3.17
   ATP(4-) [cytosol] + alpha-D-galactose [periplasm] + H2O [cytosol] → ADP(3-) [cytosol] + alpha-D-galactose [cytosol] + hydron [cytosol] + phosphate [cytosol]
   Genes: (GHDKKOLI_02415 and GHDKKOLI_02416 and GHDKKOLI_02417) or (GHDKKOLI_04654 and GHDKKOLI_04656 and GHDKKOLI_04655 and GHDKKOLI_04657)

191. arsenite efflux via ATP hydrolysis (periplasm), EC 3.6.3.16
   arsenite(3-) [cytosol] + ATP(4-) [cytosol] + H2O [cytosol] → ADP(3-) [cytosol] + arsenite(3-) [periplasm] + hydron [cytosol] + phosphate [cytosol]
   Genes: GHDKKOLI_03841

192. cellobiose transport via PEP:Pyr PTS
   cellobiose [extracellular space] + phosphonatoenolpyruvate [cytosol] → 6-phosphonato-beta-D-glucosyl-(1->4)-D-glucose(2-) [cytosol] + pyruvate [cytosol]
   Genes: (GHDKKOLI_02932 and GHDKKOLI_02670 and GHDKKOLI_02669) or (GHDKKOLI_02670 and GHDKKOLI_01976 and GHDKKOLI_01975 and GHDKKOLI_01974 and GHDKKOLI_02669)

193. D-mannose transport via PEP:Pyr PTS (periplasm)
   D-mannopyranose [periplasm] + phosphonatoenolpyruvate [cytosol] → alpha-D-mannose 6-phosphate(2-) [cytosol] + pyruvate [cytosol]
   Genes: GHDKKOLI_02060 and GHDKKOLI_02059 and GHDKKOLI_02058 and GHDKKOLI_02670 and GHDKKOLI_02669

194. maltose transport via PEP:Pyr PTS (periplasm)
   maltose [periplasm] + phosphonatoenolpyruvate [cytosol] → alpha-maltose 6'-phosphate(2-) [cytosol] + pyruvate [cytosol]
   Genes: GHDKKOLI_01853 and GHDKKOLI_02671 and GHDKKOLI_02669 and GHDKKOLI_02670

195. D-cysteine uptake via ABC system (periplasm)
   ATP(4-) [cytosol] + D-cysteine zwitterion [periplasm] + H2O [cytosol] → ADP(3-) [cytosol] + D-cysteine zwitterion [cytosol] + hydron [cytosol] + phosphate [cytosol]

196. D-glucose transport via ABC system (periplasm), EC 3.6.3.17
   ATP(4-) [cytosol] + D-glucopyranose [periplasm] + H2O [cytosol] → ADP(3-) [cytosol] + D-glucopyranose [cytosol] + hydron [cytosol] + phosphate [cytosol]
   Genes: GHDKKOLI_02416 and GHDKKOLI_02415 and GHDKKOLI_02417

197. O-Acetyl-L-serine export via facilitated transport
   O-acetyl-L-serine [cytosol] → O-acetyl-L-serine [periplasm]
   Genes: GHDKKOLI_02826 or GHDKKOLI_01794

198. sn-glycerol-3-phosphoglycerol transport via ABC system (periplasm)
   ATP(4-) [cytosol] + sn-glycero-3-phosphoglycerol(1-) [periplasm] + H2O [cytosol] → ADP(3-) [cytosol] + sn-glycero-3-phosphoglycerol(1-) [cytosol] + hydron [cytosol] + phosphate [cytosol]
   Genes: GHDKKOLI_03756 and GHDKKOLI_03757 and GHDKKOLI_03759 and GHDKKOLI_03758

199. sn-glycerol-3-phosphoethanolamine transport via ABC system (periplasm)
   ATP(4-) [cytosol] + 1-(sn-glycero-3-O-phosphonato)-1D-myo-inositol [periplasm] + H2O [cytosol] → ADP(3-) [cytosol] + 1-(sn-glycero-3-O-phosphonato)-1D-myo-inositol [cytosol] + hydron [cytosol] + phosphate [cytosol]
   Genes: GHDKKOLI_03756 and GHDKKOLI_03757 and GHDKKOLI_03759 and GHDKKOLI_03758

200. sn-glycerol-3-phosphoserine transport via ABC system (periplasm)
   ATP(4-) [cytosol] + sn-glycero-3-phosphoserine(1-) [periplasm] + H2O [cytosol] → ADP(3-) [cytosol] + sn-glycero-3-phosphoserine(1-) [cytosol] + hydron [cytosol] + phosphate [cytosol]
   Genes: GHDKKOLI_03756 and GHDKKOLI_03757 and GHDKKOLI_03759 and GHDKKOLI_03758

201. phosphatidate transport via ABC system (n-C16:0, periplasm)
   ATP(4-) [cytosol] + H2O [cytosol] + 1,2-dihexadecanoyl-sn-glycerol-3-phosphate(2-) [cytosol] → ADP(3-) [cytosol] + hydron [cytosol] + 1,2-dihexadecanoyl-sn-glycerol-3-phosphate(2-) [periplasm] + phosphate [cytosol]
   Genes: GHDKKOLI_01072

202. D-alanyl-D-alanine (DalaDala) transport via ABC system (periplasm)
   D-alanyl-D-alanine zwitterion [periplasm] + ATP(4-) [cytosol] + H2O [cytosol] → ADP(3-) [cytosol] + D-alanyl-D-alanine zwitterion [cytosol] + hydron [cytosol] + phosphate [cytosol]
   Genes: (GHDKKOLI_03886 and GHDKKOLI_03884 and GHDKKOLI_03885 and GHDKKOLI_03882 and GHDKKOLI_03883) or (GHDKKOLI_01746 and GHDKKOLI_01745 and GHDKKOLI_01742 and GHDKKOLI_01744 and GHDKKOLI_01743)

203. sn-glycerol-3-phosphoethanolamine transport via ABC system (periplasm)
   ATP(4-) [cytosol] + glycerophosphatidylethanolamine [periplasm] + H2O [cytosol] → ADP(3-) [cytosol] + glycerophosphatidylethanolamine [cytosol] + hydron [cytosol] + phosphate [cytosol]
   Genes: GHDKKOLI_03756 and GHDKKOLI_03757 and GHDKKOLI_03759 and GHDKKOLI_03758

204. sn-glycerol-3-phosphocholine transport via ABC system (periplasm)
   ATP(4-) [cytosol] + choline alfoscerate [periplasm] + H2O [cytosol] → ADP(3-) [cytosol] + choline alfoscerate [cytosol] + hydron [cytosol] + phosphate [cytosol]
   Genes: GHDKKOLI_03756 and GHDKKOLI_03757 and GHDKKOLI_03759 and GHDKKOLI_03758

205. 1,2 diacylglycerol transport via flipping (periplasm to cytoplasm, n-C14:1)
   1,2-di-(7Z-tetradecenoyl)-sn-glycerol [periplasm] → 1,2-di-(7Z-tetradecenoyl)-sn-glycerol [cytosol]

206. L-Prolinylglycine (Pro-Gly) transport via ABC system (periplasm)
   ATP(4-) [cytosol] + H2O [cytosol] + L-prolinylglycine zwitterion [periplasm] → ADP(3-) [cytosol] + hydron [cytosol] + phosphate [cytosol] + L-prolinylglycine zwitterion [cytosol]
   Genes: GHDKKOLI_03886 and GHDKKOLI_03884 and GHDKKOLI_03882 and GHDKKOLI_03883 and GHDKKOLI_03885

207. Fructose transport via PEP:Pyr PTS (f6p generating) (periplasm)
   beta-D-fructofuranose [periplasm] + phosphonatoenolpyruvate [cytosol] → beta-D-fructofuranose 6-phosphate(2-) [cytosol] + pyruvate [cytosol]
   Genes: GHDKKOLI_02059 and GHDKKOLI_02058 and GHDKKOLI_02670 and GHDKKOLI_02060 and GHDKKOLI_02669

208. Glucose-6-phosphate transport via phosphate antiport (periplasm)
   D-glucopyranose 6-phosphate(2-) [periplasm] + 2 phosphate [cytosol] → D-glucopyranose 6-phosphate(2-) [cytosol] + 2 phosphate [periplasm]
   Genes: GHDKKOLI_04008

209. (S)-Propane-1,2-diol facilitated transport (periplasm)
   (S)-propane-1,2-diol [periplasm] ⇌ (S)-propane-1,2-diol [cytosol]

210. D-glucosamine transport via PEP:Pyr PTS (periplasm)
   2-ammonio-2-deoxy-D-glucopyranose [periplasm] + phosphonatoenolpyruvate [cytosol] → alpha-D-glucosamine 6-phosphate(1-) [cytosol] + pyruvate [cytosol]
   Genes: GHDKKOLI_02669 and GHDKKOLI_02670 and GHDKKOLI_02060 and GHDKKOLI_02058 and GHDKKOLI_02059

211. (R)-Propane-1,2-diol facilitated transport (periplasm)
   (R)-propane-1,2-diol [periplasm] ⇌ (R)-propane-1,2-diol [cytosol]

212. KDO(2)-lipid IV A transport via ABC system (periplasm)
   ATP(4-) [cytosol] + H2O [cytosol] + (KDO)2-lipid IVA(6-) [cytosol] → ADP(3-) [cytosol] + hydron [cytosol] + (KDO)2-lipid IVA(6-) [periplasm] + phosphate [cytosol]
   Genes: GHDKKOLI_01072

213. Fructose-6-phosphate transport via phosphate antiport (periplasm)
   beta-D-fructofuranose 6-phosphate(2-) [periplasm] + 2 phosphate [cytosol] → beta-D-fructofuranose 6-phosphate(2-) [cytosol] + 2 phosphate [periplasm]
   Genes: GHDKKOLI_04008

214. propanal transport via channel (periplasm)
   propanal [cytosol] ⇌ propanal [periplasm]

215. D-Glucosamine 6-phosphate transport via phosphate antiport (periplasm)
   alpha-D-glucosamine 6-phosphate(1-) [periplasm] + 2 phosphate [cytosol] → alpha-D-glucosamine 6-phosphate(1-) [cytosol] + 2 phosphate [periplasm]
   Genes: GHDKKOLI_04008

216. phosphatidylethanolamine transport via ABC system (n-C16:0, periplasm)
   ATP(4-) [cytosol] + H2O [cytosol] + 1,2-dihexadecanoyl-sn-glycero-3-phosphoethanolamine zwitterion [cytosol] → ADP(3-) [cytosol] + hydron [cytosol] + 1,2-dihexadecanoyl-sn-glycero-3-phosphoethanolamine zwitterion [periplasm] + phosphate [cytosol]
   Genes: GHDKKOLI_01072

217. 1,2 diacylglycerol transport via flipping (periplasm to cytoplasm, n-C14:0)
   1,2 ditetradecanoylglycerol [periplasm] → 1,2 ditetradecanoylglycerol [cytosol]

218. 1,2 diacylglycerol transport via flipping (periplasm to cytoplasm, n-C16:0)
   1,2-dipalmitoyl-sn-glycerol [periplasm] → 1,2-dipalmitoyl-sn-glycerol [cytosol]

219. 1,2 diacylglycerol transport via flipping (periplasm to cytoplasm, n-C18:0)
   1,2-dioctadecanoyl-sn-glycerol [periplasm] → 1,2-dioctadecanoyl-sn-glycerol [cytosol]

220. phosphatidate transport via ABC system (n-C14:0, periplasm)
   ATP(4-) [cytosol] + H2O [cytosol] + 1,2-dimyrsitoylphosphatidate(2-) [cytosol] → ADP(3-) [cytosol] + hydron [cytosol] + 1,2-dimyrsitoylphosphatidate(2-) [periplasm] + phosphate [cytosol]
   Genes: GHDKKOLI_01072

221. 1,2 diacylglycerol transport via flipping (periplasm to cytoplasm, n-C12:0)
   1,2-dilauroyl-sn-glycerol [periplasm] → 1,2-dilauroyl-sn-glycerol [cytosol]

222. 2-Acyl-sn-glycero-3-phosphoethanolamine (n-C14:0) transporter via facilitated diffusion (periplasm)
   PE(0:0/14:0) [periplasm] → PE(0:0/14:0) [cytosol]
   Genes: GHDKKOLI_03054

223. 2-Acyl-sn-glycero-3-phosphoethanolamine (n-C16:0) transporter via facilitated diffusion (periplasm)
   2-hexadecanoyl-sn-glycero-3-phosphoethanolamine zwitterion [periplasm] → 2-hexadecanoyl-sn-glycero-3-phosphoethanolamine zwitterion [cytosol]
   Genes: GHDKKOLI_03054

224. 2-Acyl-sn-glycero-3-phosphoethanolamine (n-C18:0) transporter via facilitated diffusion (periplasm)
   2-octadecanoyl-sn-glycero-3-phosphoethanolamine [periplasm] → 2-octadecanoyl-sn-glycero-3-phosphoethanolamine [cytosol]
   Genes: GHDKKOLI_03054

225. phosphatidylethanolamine transport via ABC system (n-C18:0, periplasm)
   ATP(4-) [cytosol] + H2O [cytosol] + 1,2-distearoylphosphatidylethanolamine zwitterion [cytosol] → ADP(3-) [cytosol] + hydron [cytosol] + 1,2-distearoylphosphatidylethanolamine zwitterion [periplasm] + phosphate [cytosol]
   Genes: GHDKKOLI_01072

226. L-Cysteinylglycine (Cys-Gly) transport via ABC system (periplasm)
   ATP(4-) [cytosol] + L-cysteinylglycine zwitterion [periplasm] + H2O [cytosol] → ADP(3-) [cytosol] + L-cysteinylglycine zwitterion [cytosol] + hydron [cytosol] + phosphate [cytosol]
   Genes: GHDKKOLI_03886 and GHDKKOLI_03884 and GHDKKOLI_03885 and GHDKKOLI_03882 and GHDKKOLI_03883

227. 1,2 diacylglycerol transport via flipping (periplasm to cytoplasm, n-C16:1)
   1,2-di-palmitoleoyl-2-sn-glycerol [periplasm] → 1,2-di-palmitoleoyl-2-sn-glycerol [cytosol]

228. 1,2 diacylglycerol transport via flipping (periplasm to cytoplasm, n-C18:1)
   1,2-di-[(11Z)-octadecenoyl]glycerol [periplasm] → 1,2-di-[(11Z)-octadecenoyl]glycerol [cytosol]

229. Na+/Propionate symporter (periplasm)
   sodium(1+) [periplasm] + propionate [periplasm] → sodium(1+) [cytosol] + propionate [cytosol]
   Genes: GHDKKOLI_01175

230. D-xylonate reversible tranposrt (periplasm)
   D-xylonate [periplasm] ⇌ D-xylonate [cytosol]

231. 2-Deoxy-D-glucose transport via PEP:Pyr PTS (periplasm)
   2-deoxy-D-glucopyranose [periplasm] + phosphonatoenolpyruvate [cytosol] → 2-deoxy-D-glucopyranose 6-phosphate(2-) [cytosol] + pyruvate [cytosol]
   Genes: GHDKKOLI_02669 and GHDKKOLI_02058 and GHDKKOLI_02060 and GHDKKOLI_02670 and GHDKKOLI_02059

232. arbutin transport via PEP:Pyr PTS (periplasm)
   hydroquinone O-beta-D-glucopyranoside [periplasm] + phosphonatoenolpyruvate [cytosol] → arbutin 6-phosphate(2-) [cytosol] + pyruvate [cytosol]
   Genes: (GHDKKOLI_04063 and GHDKKOLI_02670 and GHDKKOLI_02669) or (GHDKKOLI_02932 and GHDKKOLI_02670 and GHDKKOLI_02669)

233. pyridoxal import
   pyridoxal [periplasm] → pyridoxal [cytosol]

234. Na+/ 2,3-Dioxo-L-gulonate symport (periplasm)
   2,3-diketogulonate [periplasm] + sodium(1+) [periplasm] → 2,3-diketogulonate [cytosol] + sodium(1+) [cytosol]
   Genes: GHDKKOLI_03919 and GHDKKOLI_03921 and GHDKKOLI_03920

235. pyridoxine import
   pyridoxine [periplasm] → pyridoxine [cytosol]

236. pyridoxamine import
   pyridoxaminium(1+) [periplasm] → pyridoxaminium(1+) [cytosol]

237. chitobiose transport via PEP:Pyr PTS (periplasm)
   N,N'-diacetylchitobiose [periplasm] + phosphonatoenolpyruvate [cytosol] → diacetylchitobiose-6'-phosphate(2-) [cytosol] + pyruvate [cytosol]
   Genes: GHDKKOLI_01976 and GHDKKOLI_01975 and GHDKKOLI_01974 and GHDKKOLI_02669 and GHDKKOLI_02670

238. F- efflux transport
   fluoride [cytosol] → fluoride [periplasm]
   Genes: GHDKKOLI_00686

239. 2,3-dihydroxypropane 1-sulfonate transporter
   3-sulfopropanediol(1-) [cytosol] → 3-sulfopropanediol(1-) [periplasm]
   Genes: GHDKKOLI_04215

240. sulfoquinovose transporter
   6-sulfo-alpha-D-quinovose(1-) [periplasm] → 6-sulfo-alpha-D-quinovose(1-) [cytosol]
   Genes: GHDKKOLI_04214

241. Quinate transport (periplasm)
   (-)-quinic acid [periplasm] ⇌ (-)-quinic acid [cytosol]

242. sn-Glycerol 2-phosphate transport via ABC system (periplasm)
   ATP(4-) [cytosol] + glycerol 2-phosphate(2-) [periplasm] + H2O [cytosol] → ADP(3-) [cytosol] + glycerol 2-phosphate(2-) [cytosol] + hydron [cytosol] + phosphate [cytosol]
   Genes: GHDKKOLI_03756 and GHDKKOLI_03759 and GHDKKOLI_03757 and GHDKKOLI_03758

243. cystine efflux transport
   L-cystine [cytosol] → L-cystine [periplasm]
   Genes: GHDKKOLI_04288

244. pseudouridine transport via permease
   pseudouridine [periplasm] → pseudouridine [cytosol]
   Genes: GHDKKOLI_02432

245. Methane Transport(periplasm)
   methane [cytosol] → methane [periplasm]

246. copper transport out via permease (no H+)
   copper(1+) [cytosol] → copper(1+) [periplasm]
   Genes: GHDKKOLI_03597 or GHDKKOLI_00496 or GHDKKOLI_01618 or GHDKKOLI_00635 or GHDKKOLI_04582 or GHDKKOLI_03155 or GHDKKOLI_00867

247. CO2 transporter via diffusion (periplasm)
   CO2 [periplasm] ⇌ CO2 [cytosol]
   Genes: none (spontaneous)

248. acetaldehyde reversible transport (periplasm)
   acetaldehyde [periplasm] ⇌ acetaldehyde [cytosol]
   Genes: none (spontaneous)

249. formaldehyde transport via diffusion (periplasm)
   formaldehyde [periplasm] ⇌ formaldehyde [cytosol]
   Genes: none (spontaneous)

250. h2s transport (periplasm)
   hydrogen sulfide [cytosol] → hydrogen sulfide [periplasm]
   Genes: none (spontaneous)

251. hydrogen transport diffusion (periplasm)
   dihydrogen [periplasm] ⇌ dihydrogen [cytosol]
   Genes: none (spontaneous)

252. Methanol reversible transport via diffusion (periplasm)
   methanol [periplasm] ⇌ methanol [cytosol]
   Genes: none (spontaneous)

253. ethanol reversible transport via diffusion (periplasm)
   ethanol [periplasm] ⇌ ethanol [cytosol]
   Genes: none (spontaneous)

254. Dimethyl sulfoxide transport via diffusion (periplasm)
   dimethyl sulfoxide [periplasm] ⇌ dimethyl sulfoxide [cytosol]
   Genes: none (spontaneous)

255. Galactitol transport via PEP:Pyr PTS (periplasm)
   galactitol [periplasm] + phosphonatoenolpyruvate [cytosol] → galactitol 1-phosphate(2-) [cytosol] + pyruvate [cytosol]
   Genes: GAP

256. methylpshophonic acid abc transporter
   ATP(4-) [cytosol] + H2O [cytosol] + methylphosphonate(1-) [periplasm] → ADP(3-) [cytosol] + hydron [cytosol] + methylphosphonate(1-) [cytosol] + phosphate [cytosol]
   Genes: GAP

257. L-valine transport via ABC system (periplasm)
   ATP(4-) [cytosol] + H2O [cytosol] + L-valine zwitterion [periplasm] → ADP(3-) [cytosol] + hydron [cytosol] + phosphate [cytosol] + L-valine zwitterion [cytosol]
   Genes: GHDKKOLI_03763 and GHDKKOLI_03762 and GHDKKOLI_03766 and GHDKKOLI_03761 and GHDKKOLI_03760

258. L-valine transport out via proton antiport (periplasm)
   hydron [periplasm] + L-valine zwitterion [cytosol] → hydron [cytosol] + L-valine zwitterion [periplasm]
   Genes: (GHDKKOLI_02899 and GHDKKOLI_02898) or GHDKKOLI_04562

259. L-valine reversible transport via proton symport (periplasm)
   hydron [periplasm] + L-valine zwitterion [periplasm] → hydron [cytosol] + L-valine zwitterion [cytosol]
   Genes: GHDKKOLI_00420

260. L-alanine transport via ABC system (periplasm)
   L-alanine [periplasm] + ATP(4-) [cytosol] + H2O [cytosol] → ADP(3-) [cytosol] + L-alanine [cytosol] + hydron [cytosol] + phosphate [cytosol]
   Genes: GHDKKOLI_03760 and GHDKKOLI_03762 and GHDKKOLI_03761 and GHDKKOLI_03766 and GHDKKOLI_03763

261. L-alanine export via facilited diffusion
   L-alanine [cytosol] → L-alanine [periplasm]
   Genes: GHDKKOLI_02887

262. L-alanine transport in via sodium symport (periplasm)
   L-alanine [periplasm] + sodium(1+) [periplasm] → L-alanine [cytosol] + sodium(1+) [cytosol]
   Genes: GHDKKOLI_00006

263. L-alanine transport in via proton symport (periplasm)
   L-alanine [periplasm] + hydron [periplasm] → L-alanine [cytosol] + hydron [cytosol]
   Genes: GHDKKOLI_04639 or GHDKKOLI_04481

264. L-cysteine uptake via ABC system (periplasm), EC 3.6.3.21
   ATP(4-) [cytosol] + L-cysteine zwitterion [periplasm] + H2O [cytosol] → ADP(3-) [cytosol] + L-cysteine zwitterion [cytosol] + hydron [cytosol] + phosphate [cytosol]
   Genes: GHDKKOLI_02158 and GHDKKOLI_02160 and GHDKKOLI_02157

265. L-cysteine export via ABC system (cytoplasm to periplasm), EC 3.6.3.21
   ATP(4-) [cytosol] + L-cysteine zwitterion [cytosol] + H2O [cytosol] → ADP(3-) [cytosol] + L-cysteine zwitterion [periplasm] + hydron [cytosol] + phosphate [cytosol]
   Genes: GHDKKOLI_01044 and GHDKKOLI_01043

266. L-cysteine export via facilitated transport
   L-cysteine zwitterion [cytosol] → L-cysteine zwitterion [periplasm]
   Genes: GHDKKOLI_02826 or GHDKKOLI_01794

267. L-leucine transport via ABC system (periplasm)
   ATP(4-) [cytosol] + H2O [cytosol] + L-leucine zwitterion [periplasm] → ADP(3-) [cytosol] + hydron [cytosol] + L-leucine zwitterion [cytosol] + phosphate [cytosol]
   Genes: (GHDKKOLI_03761 and GHDKKOLI_03766 and GHDKKOLI_03763 and GHDKKOLI_03760 and GHDKKOLI_03762) or (GHDKKOLI_03764 and GHDKKOLI_03762 and GHDKKOLI_03761 and GHDKKOLI_03763 and GHDKKOLI_03760)

268. L-leucine transport out via proton antiport (periplasm)
   hydron [periplasm] + L-leucine zwitterion [cytosol] → hydron [cytosol] + L-leucine zwitterion [periplasm]
   Genes: GHDKKOLI_02038 or GHDKKOLI_04562

269. L-leucine reversible transport via proton symport (periplasm)
   hydron [periplasm] + L-leucine zwitterion [periplasm] → hydron [cytosol] + L-leucine zwitterion [cytosol]
   Genes: GHDKKOLI_00420

270. L-methionine transport via ABC system (periplasm)
   ATP(4-) [cytosol] + H2O [cytosol] + L-methionine [periplasm] → ADP(3-) [cytosol] + hydron [cytosol] + L-methionine [cytosol] + phosphate [cytosol]
   Genes: GHDKKOLI_00196 and GHDKKOLI_00195 and GHDKKOLI_00197

271. L-methionine tranport out via proton antiport (periplasm)
   hydron [periplasm] + L-methionine [cytosol] → hydron [cytosol] + L-methionine [periplasm]
   Genes: GHDKKOLI_02038 or GHDKKOLI_04562

272. L-serine via sodium symport (periplasm)
   sodium(1+) [periplasm] + L-serine [periplasm] → sodium(1+) [cytosol] + L-serine [cytosol]
   Genes: GHDKKOLI_03397

273. L-serine export via facilitated transport
   L-serine [cytosol] → L-serine [periplasm]
   Genes: GHDKKOLI_01794

274. L-serine reversible transport via proton symport (periplasm)
   hydron [periplasm] + L-serine [periplasm] → hydron [cytosol] + L-serine [cytosol]
   Genes: GHDKKOLI_03014 or GHDKKOLI_03422

275. L-isoleucine transport via ABC system (periplasm)
   ATP(4-) [cytosol] + H2O [cytosol] + L-isoleucine zwitterion [periplasm] → ADP(3-) [cytosol] + hydron [cytosol] + L-isoleucine zwitterion [cytosol] + phosphate [cytosol]
   Genes: GHDKKOLI_03762 and GHDKKOLI_03761 and GHDKKOLI_03766 and GHDKKOLI_03763 and GHDKKOLI_03760

276. L-isoleucine transport out via proton antiport (periplasm)
   hydron [periplasm] + L-isoleucine zwitterion [cytosol] → hydron [cytosol] + L-isoleucine zwitterion [periplasm]
   Genes: GHDKKOLI_04562

277. L-isoleucine reversible transport via proton symport (periplasm)
   hydron [periplasm] + L-isoleucine zwitterion [periplasm] → hydron [cytosol] + L-isoleucine zwitterion [cytosol]
   Genes: GHDKKOLI_00420

278. spermidine transport via ABC system (periplasm), EC 3.6.3.31
   ATP(4-) [cytosol] + H2O [cytosol] + spermidine(3+) [periplasm] → ADP(3-) [cytosol] + hydron [cytosol] + phosphate [cytosol] + spermidine(3+) [cytosol]
   Genes: (GHDKKOLI_01323 and GHDKKOLI_01325 and GHDKKOLI_01324 and GHDKKOLI_01326) or (GHDKKOLI_01700 and GHDKKOLI_01699 and GHDKKOLI_01698 and GHDKKOLI_01697)

279. spermidine transport out via proton antiport (periplasm)
   hydron [periplasm] + spermidine(3+) [cytosol] → hydron [cytosol] + spermidine(3+) [periplasm]
   Genes: GHDKKOLI_01830 and GHDKKOLI_01829

280. Reduced glutathione via ABC system (periplasm)
   ATP(4-) [cytosol] + glutathionate(1-) [periplasm] + H2O [cytosol] → ADP(3-) [cytosol] + glutathionate(1-) [cytosol] + hydron [cytosol] + phosphate [cytosol]
   Genes: GHDKKOLI_00891 and GHDKKOLI_00890 and GHDKKOLI_00889 and GHDKKOLI_00892

281. glutathione export via ABC system (cytoplasm to periplasm)
   ATP(4-) [cytosol] + glutathionate(1-) [cytosol] + H2O [cytosol] → ADP(3-) [cytosol] + glutathionate(1-) [periplasm] + hydron [cytosol] + phosphate [cytosol]
   Genes: GHDKKOLI_01043 and GHDKKOLI_01044

282. glycine transport in via sodium symport (periplasm)
   glycine [periplasm] + sodium(1+) [periplasm] → glycine [cytosol] + sodium(1+) [cytosol]
   Genes: GHDKKOLI_00006

283. glycine transport via facillitated diffusion
   glycine [cytosol] ⇌ glycine [periplasm]
   Genes: GHDKKOLI_04272

284. glycine transport in via proton symport (periplasm)
   glycine [periplasm] + hydron [periplasm] → glycine [cytosol] + hydron [cytosol]
   Genes: GHDKKOLI_02041 or GHDKKOLI_04639

285. Fructoselysine transport via proton symport (periplasm)
   fructosyllysine(1+) [periplasm] + hydron [periplasm] → fructosyllysine(1+) [cytosol] + hydron [cytosol]
   Genes: GHDKKOLI_03679

286. psicoselysine transport via proton symport (periplasm)
   hydron [periplasm] + psicosyllysine(1+) [periplasm] → hydron [cytosol] + psicosyllysine(1+) [cytosol]
   Genes: GHDKKOLI_03679

287. beta-alanine transport in via proton symport (periplasm)
   beta-alanine [periplasm] + hydron [periplasm] → beta-alanine [cytosol] + hydron [cytosol]
   Genes: GHDKKOLI_04639

288. D-alanine transport in via proton symport (periplasm)
   D-alanine [periplasm] + hydron [periplasm] → D-alanine [cytosol] + hydron [cytosol]
   Genes: GHDKKOLI_04639

289. L-galactonate transport via proton symport (periplasm)
   L-galactonate [periplasm] + hydron [periplasm] → L-galactonate [cytosol] + hydron [cytosol]
   Genes: GHDKKOLI_04822

290. thymine transport out via proton antiport (periplasm)
   hydron [periplasm] + thymine [cytosol] → hydron [cytosol] + thymine [periplasm]

291. ethanolamine transport in via proton symport
   ethanolaminium(1+) [periplasm] + hydron [periplasm] → ethanolaminium(1+) [cytosol] + hydron [cytosol]

292. L-alanyl-L-glutamate transport in via proton symport (periplasm)
   L-alanyl-L-glutamate(1-) [periplasm] + hydron [periplasm] → L-alanyl-L-glutamate(1-) [cytosol] + hydron [cytosol]
   Genes: GHDKKOLI_01867 or GHDKKOLI_03834 or GHDKKOLI_04481 or GHDKKOLI_00768

293. L-alanyl-D-glutamate transport in via proton symport (periplasm)
   L-alanyl-D-glutamate(1-) [periplasm] + hydron [periplasm] → L-alanyl-D-glutamate(1-) [cytosol] + hydron [cytosol]
   Genes: GHDKKOLI_00768 or GHDKKOLI_01867 or GHDKKOLI_03834 or GHDKKOLI_04481

294. Biotin transport via proton symport (periplasm)
   biotinate [periplasm] + hydron [periplasm] → biotinate [cytosol] + hydron [cytosol]

295. D-tartrate transport via proton symport (3 H) (periplasm)
   3 hydron [periplasm] + D-tartrate(2-) [periplasm] → 3 hydron [cytosol] + D-tartrate(2-) [cytosol]
   Genes: GHDKKOLI_04473

296. quorum signal AI-2 exporter
   (2R,4S)-2-methyltetrahydrofuran-2,3,3,4-tetrol [cytosol] → (2R,4S)-2-methyltetrahydrofuran-2,3,3,4-tetrol [periplasm]
   Genes: GHDKKOLI_01831

297. autoinducer-2 ABC transporter
   ATP(4-) [cytosol] + H2O [cytosol] + (2R,4S)-2-methyltetrahydrofuran-2,3,3,4-tetrol [periplasm] → ADP(3-) [cytosol] + hydron [cytosol] + (2R,4S)-2-methyltetrahydrofuran-2,3,3,4-tetrol [cytosol] + phosphate [cytosol]
   Genes: GHDKKOLI_01777 and GHDKKOLI_01774 and GHDKKOLI_01776 and GHDKKOLI_01775

298. cholate transport via proton antiport
   Cholate c [cytosol] + hydron [periplasm] → Cholate c [periplasm] + hydron [cytosol]
   Genes: GHDKKOLI_04814

299. 4-hydroxybenzoate transport out via antiporter
   4-hydroxybenzoate [cytosol] + hydron [periplasm] → 4-hydroxybenzoate [periplasm] + hydron [cytosol]
   Genes: GHDKKOLI_03548 and GHDKKOLI_03549

300. uric acid transporter
   hydron [periplasm] + 7H-purine-2,6,8-triol [periplasm] → hydron [cytosol] + 7H-purine-2,6,8-triol [cytosol]
   Genes: GHDKKOLI_03119

301. S-methylmethionine permease (periplasm)
   hydron [periplasm] + S-methyl-L-methionine [periplasm] → hydron [cytosol] + S-methyl-L-methionine [cytosol]
   Genes: GAP

Subsystem: Transport, Inner Membrane